Path2Models BMID000000141478: Reactions with no subsystem (part 4 of 5)
Organism: Acinetobacter baumannii (strain ATCC 17978 / NCDC KC 755)
761 reactions and 515 genes.

reaction | equation | compartment | EC | gene rule | PMID
MNXR22348_i | NADH(2-) + H2O ⇌ (6S)-6beta-hydroxy-1,4,5,6-tetrahydronicotinamide adenine dinucleotide | intracellular | - | - | -
MNXR22914_i | H(+) + NADH(2-) + 3-methylthiopropanal ⇌ 3-methylthiopropanol + NAD(+) | intracellular | 1.1.1.1 | MetaCyc_GI0Q_2086_MONOMER or MetaCyc_GI0Q_2690_MONOMER or MetaCyc_GI0Q_3429_MONOMER | -
MNXR8926_i: Secondary_alcohol:NAD+ oxidoreductase | H(+) + NADH(2-) + ketone ⇌ a secondary alcohol + NAD(+) | intracellular | 1.1.1.1, 1.1.1.- | MetaCyc_GI0Q_2086_MONOMER or MetaCyc_GI0Q_2690_MONOMER or MetaCyc_GI0Q_3429_MONOMER | -
MNXR21100_i | H(+) + NADH(2-) + 3-methoxy-4-hydroxyphenylglycolaldehyde ⇌ 3-methoxy-4-hydroxyphenylglycol + NAD(+) | intracellular | 1.1.1.1 | MetaCyc_GI0Q_2086_MONOMER or MetaCyc_GI0Q_2690_MONOMER or MetaCyc_GI0Q_3429_MONOMER | -
RXN66-478 | phytol + NAD(+) ⇌ phytenal: C20H38O + NADH(2-) + H(+) | intracellular | - | MetaCyc_GI0Q_2086_MONOMER or MetaCyc_GI0Q_2690_MONOMER or MetaCyc_GI0Q_3429_MONOMER | -
MNXR22349_i | NADH(2-) + H2O ⇌ (6R)-6beta-hydroxy-1,4,5,6-tetrahydronicotinamide adenine dinucleotide | intracellular | - | - | -
MNXR22689_i | H(+) + NADH(2-) + 3-indoleglycolaldehyde ⇌ NAD(+) + indole-3-glycol | intracellular | 1.1.1.1 | MetaCyc_GI0Q_2086_MONOMER or MetaCyc_GI0Q_2690_MONOMER or MetaCyc_GI0Q_3429_MONOMER | -
MNXR64148_i | H2O + fatty aldehyde + NAD(+) ⇌ 2 H(+) + NADH(2-) + a straight chain 2,3,4-saturated fatty acid | intracellular | 1.2.1.- | - | -
MNXR64149_i | diphosphate(3-) + AMP + a straight chain 2,3,4-saturated fatty acyl CoA ⇌ CoA + ATP + a straight chain 2,3,4-saturated fatty acid | intracellular | 6.2.1.- | MetaCyc_GI0Q_106_MONOMER or MetaCyc_GI0Q_1366_MONOMER or MetaCyc_GI0Q_1803_MONOMER | -
MNXR22908_i | H(+) + NADH(2-) + 2-methylbutanal ⇌ 2-methylbutan-1-ol + NAD(+) | intracellular | 1.1.1.1 | MetaCyc_GI0Q_2086_MONOMER or MetaCyc_GI0Q_2690_MONOMER or MetaCyc_GI0Q_3429_MONOMER | -
RXN66-479 | phytenal: C20H38O + NAD(+) + H2O ⇌ phytenate: C20H37O2 + NADH(2-) + 2 H(+) | intracellular | - | - | -
MNXR32040_i: (S)-3-methyl-2-oxopentanoate:NAD+ 2-oxidoreductase (CoA-methylbutanoylating) | CoA + (S)-3-methyl-2-oxovalerate + NAD(+) ⇌ NADH(2-) + CO(2) + 2-methylbutanoyl-CoA | intracellular | 1.2.1.-, 1.2.1.25 | MetaCyc_GI0Q_1688_MONOMER | -
MNXR20389_i | glycine + a [glycine-cleavage complex H protein] N6-lipoyl-L-lysine ⇌ a [glycine-cleavage complex H protein] N6-aminomethyldihydrolipoyl-L-lysine + CO(2) | intracellular | 1.4.4.2 | MetaCyc_GI0Q_1520_MONOMER | -
MNXR11510_i | 2 H(+) + urea-1-carboxylate + ADP + phosphate ⇌ urea + CO(2) + H2O + ATP | intracellular | 6.3.4.6 | MetaCyc_GI0Q_1265_MONOMER | -
MNXR62608_i | CO(2) + phosphoenolpyruvate + IDP ⇌ ITP(3-) + oxaloacetate | intracellular | 4.1.1.32 | MetaCyc_GI0Q_2656_MONOMER | -
MNXR37177_i | a quinone + (S)-malate ⇌ a quinol + oxaloacetate | intracellular | 1.1.5.4 | MetaCyc_GI0Q_133_MONOMER or MetaCyc_GI0Q_911_MONOMER | -
MNXR36694_i: quinate:quinone 3-oxidoreductase | a quinone + (-)-quinate ⇌ a quinol + (-)-3-dehydroquinate | intracellular | 1.1.5.8 | MetaCyc_GI0Q_1868_MONOMER | -
MNXR52452_i | a menaquinol + oxaloacetate ⇌ a menaquinone + (S)-malate | intracellular | 1.1.5.4 | - | -
MNXR52426_i | 2 H(+) + nitrite + H2O + a menaquinone ⇌ 2 H(+) + nitrate + a menaquinol | intracellular | 1.7.5.1 | MetaCyc_GI0Q_1990_MONOMER or MetaCyc_GI0Q_1991_MONOMER or MetaCyc_GI0Q_1992_MONOMER | -
MNXR63934_i | protoporphyrinogen(2-) + 3 a menaquinone ⇌ 3 a menaquinol + Protoporphyrin | intracellular | 1.3.5.3 | - | -
MNXR52112_i | succinate(2-) + a menaquinone ⇌ a menaquinol + fumarate(2-) | intracellular | 1.3.5.4 | MetaCyc_GI0Q_2701_MONOMER | -
MNXR22505_i | L-canavanine + fumarate(2-) ⇌ canavaninosuccinate | intracellular | 4.3.2.1 | MetaCyc_GI0Q_252_MONOMER or MetaCyc_GI0Q_253_MONOMER | -
MNXR20784_i | H(+) + canavaninosuccinate + diphosphate(3-) + AMP ⇌ O-ureidohomoserine + ATP + L-aspartate(1-) | intracellular | 6.3.4.5 | MetaCyc_GI0Q_1056_MONOMER or MetaCyc_GI0Q_1057_MONOMER | -
MNXR62049_i | nitrite + ferricytochrome ⇌ nitrate + ferrocytochrome | intracellular | 1.9.6.1 | MetaCyc_GI0Q_1990_MONOMER or MetaCyc_GI0Q_1991_MONOMER or MetaCyc_GI0Q_1992_MONOMER | -
MNXR62640_i | 2 H(+) + 2-Methyl-4-amino-5-hydroxymethylpyrimidine diphosphate + 2-(2-carboxy-4-methylthiazol-5-yl)ethyl phosphate ⇌ diphosphate(3-) + CO(2) + thiamine(1+) monophosphate(2-) | intracellular | 2.5.1.3 | - | -
MNXR3069_i | D-threo-isocitrate(3-) + NADP(+) ⇌ CO(2) + 2-oxoglutarate + NADPH | intracellular | 1.1.1.42 | MetaCyc_GI0Q_2463_MONOMER or MetaCyc_GI0Q_2465_MONOMER | -
MNXR61606_i | 2-oxoglutarate + aromatic amino acid ⇌ L-glutamate + an aromatic oxo-acid | intracellular | 2.6.1.57 | MetaCyc_GI0Q_70_MONOMER | -
MNXR35949_i | H2O + a glutathione-toxin conjugate ⇌ a [Cys-Gly]-S-conjugate + L-glutamate | intracellular | 3.4.19.9 | MetaCyc_GI0Q_898_MONOMER | -
MNXR36124_i | S-alkyl-L-cysteine + glycine ⇌ a [Cys-Gly]-S-conjugate + H2O | intracellular | 3.4.11.2 | MetaCyc_GI0Q_2080_MONOMER or MetaCyc_GI0Q_2344_MONOMER | -
MNXR63001_i | L-glutamate + N-acetylglutaminylglutamine amide ⇌ L-glutamine zwitterion + N-acetylglutaminylglutamine | intracellular | - | MetaCyc_GI0Q_878_MONOMER or MetaCyc_GI0Q_3075_MONOMER | -
MNXR63000_i | H(+) + CoA + H2O + N-acetylglutaminylglutamine ⇌ acetyl-CoA(4-) + 2 L-glutamine zwitterion | intracellular | - | - | -
MNXR62627_i | CoA + 3-oxohexanoyl-CoA ⇌ acetyl-CoA(4-) + butanoyl-CoA | intracellular | 2.3.1.16 | MetaCyc_GI0Q_298_MONOMER | -
MNXR22325_i | CoA + 3,22-dioxochol-4-en-24-oyl-CoA ⇌ acetyl-CoA(4-) + 3-oxo-23,24-bisnorchol-4-en-22-oyl-CoA | intracellular | 2.3.1.16 | MetaCyc_GI0Q_1836_MONOMER or MetaCyc_GI0Q_1837_MONOMER or MetaCyc_GI0Q_1879_MONOMER or MetaCyc_GI0Q_1880_MONOMER or MetaCyc_GI0Q_298_MONOMER | -
MNXR61995_i | CoA + 3-oxo-fatty acyl-CoA(4-) ⇌ acetyl-CoA(4-) + a 2,3,4-saturated fatty acyl CoA | intracellular | 2.3.1.16 | MetaCyc_GI0Q_1836_MONOMER or MetaCyc_GI0Q_1837_MONOMER or MetaCyc_GI0Q_1879_MONOMER or MetaCyc_GI0Q_1880_MONOMER or MetaCyc_GI0Q_298_MONOMER | -
MNXR22346_i | H2O + 3-[(3aS,4S,5R,7aS)-5-hydroxy-7a-methyl-1-oxo-octahydro-1H-inden-4-yl]-3-oxopropanoyl-CoA ⇌ H(+) + 3-[(3aS,4S,5R,7aS)-5-hydroxy-7a-methyl-1-oxo-octahydro-1H-indene-4-carboxylate + acetyl-CoA(4-) | intracellular | 3.1.2.- | - | -
MNXR63113_i | CoA + 3-oxodecanoyl-CoA ⇌ acetyl-CoA(4-) + octanoyl-CoA(4-) | intracellular | 2.3.1.16 | MetaCyc_GI0Q_1836_MONOMER or MetaCyc_GI0Q_1837_MONOMER or MetaCyc_GI0Q_1879_MONOMER or MetaCyc_GI0Q_1880_MONOMER | -
MNXR55229_i | 3 H(+) + acetyl-CoA(4-) + 3-hydroxyadipyl-CoA ⇌ CoA + 2-[(1R,6S)-1,6-dihydroxycyclohexa-2,4-dien-1-yl]acetyl-coA + 2 H2O | intracellular | - | MetaCyc_GI0Q_100_MONOMER or MetaCyc_GI0Q_101_MONOMER or MetaCyc_GI0Q_1556_MONOMER or MetaCyc_GI0Q_2536_MONOMER | -
MNXR63950_i | CoA + 3-oxo-5,6-dehydrosuberyl-CoA ⇌ acetyl-CoA(4-) + 2,3-dehydroadipyl-CoA | intracellular | 2.3.1.16, 2.3.1.n11 | MetaCyc_GI0Q_1332_MONOMER | -
MNXR63951_i | H2O + 2,3-dehydroadipyl-CoA ⇌ 3-hydroxyadipyl-CoA | intracellular | 4.2.1.17 | MetaCyc_GI0Q_100_MONOMER or MetaCyc_GI0Q_101_MONOMER or MetaCyc_GI0Q_1323_MONOMER or MetaCyc_GI0Q_1329_MONOMER or MetaCyc_GI0Q_1330_MONOMER or MetaCyc_GI0Q_1556_MONOMER or MetaCyc_GI0Q_2536_MONOMER or MetaCyc_GI0Q_2995_MONOMER or MetaCyc_GI0Q_560_MONOMER or MetaCyc_GI0Q_929_MONOMER or MetaCyc_GI0Q_1099_MONOMER | -
MNXR61853_i | CoA + a [methyl-Co(III) corrinoid Fe-S protein] + carbon monoxide ⇌ acetyl-CoA(4-) + a [Co(I) corrinoid Fe-S protein] | intracellular | 2.3.1.169 | MetaCyc_GI0Q_98_MONOMER or MetaCyc_GI0Q_2136_MONOMER or MetaCyc_GI0Q_3302_MONOMER | -
MNXR61850_i | acetoacetate + acetyl-CoA(4-) ⇌ acetate + acetoacetyl-CoA | intracellular | 2.8.3.- | MetaCyc_GI0Q_1719_MONOMER or MetaCyc_GI0Q_1720_MONOMER | -
MNXR64155_i | acetoacetate + succinyl-CoA ⇌ succinate(2-) + acetoacetyl-CoA | intracellular | 2.8.3.5 | MetaCyc_GI0Q_1834_MONOMER or MetaCyc_GI0Q_1882_MONOMER | -
MNXR61849_i | H2O + acetoacetyl-CoA ⇌ H(+) + CoA + acetoacetate | intracellular | 3.1.2.11 | MetaCyc_GI0Q_1719_MONOMER or MetaCyc_GI0Q_1720_MONOMER | -
MNXR3074_i | D-threo-isocitrate(3-) ⇌ succinate(2-) + glyoxylate | intracellular | 4.1.3.1 | MetaCyc_GI0Q_996_MONOMER | -
MNXR62931_i | H(+) + 2-iminoacetate + H2O ⇌ NH4(+) + glyoxylate | intracellular | 1.4.3.19 | - | -
MNXR22522_i | 2 H2O + acetyl-CoA(4-) ⇌ 5 H(+) + CoA + glyoxylate | intracellular | - | - | -
MNXR24226_i | H(+) + NH4(+) ⇌ NH4(+) | intracellular | - | - | -
MNXR37222_i | 4 H(+) + H2O + 4 porphobilinogen(1-) ⇌ 4 H(+) + 4 NH4(+) + hydroxymethylbilane | intracellular | 2.5.1.61 | MetaCyc_GI0Q_256_MONOMER | -
MNXR32575_i | H2O + uroporphyrinogen III(8-) ⇌ hydroxymethylbilane | intracellular | 4.2.1.75 | MetaCyc_GI0Q_257_MONOMER | -
MNXR62280_i | H2O + dioxygen + 5-MeOT ⇌ NH4(+) + hydrogen peroxide + 5-methoxyindoleacetaldehyde | intracellular | 1.4.3.4 | MetaCyc_GI0Q_1842_MONOMER | -
MNXR61515_i | an alkylamine + a [protein]-L-glutamine ⇌ NH4(+) + a protein-N5-alkylglutamine | intracellular | 2.3.2.13 | MetaCyc_GI0Q_2166_MONOMER | -
MNXR59376_i: L-2-Amino-4-chloropent-4-enoate chloride-lyase (deaminating) | H2O + L-2-amino-4-chloropent-4-enoic acid zwitterion ⇌ H(+) + NH4(+) + Cl(-) + 2-Hydroxy-2,4-pentadienoate | intracellular | 4.5.1.4 | MetaCyc_GI0Q_1072_MONOMER | -
MNXR63002_i | 2-Hydroxy-2,4-pentadienoate ⇌ (3Z)-2-oxopent-3-enoate | intracellular | - | - | -
MNXR61974_i | H(+) + 2,4-dinitrophenyl-S-glutathione + Cl(-) ⇌ 1-chloro-2,4-dinitrobenzene + glutathione | intracellular | 2.5.1.18 | MetaCyc_GI0Q_130_MONOMER or MetaCyc_GI0Q_396_MONOMER or MetaCyc_GI0Q_580_MONOMER or MetaCyc_GI0Q_1183_MONOMER or MetaCyc_GI0Q_1399_MONOMER or MetaCyc_GI0Q_1477_MONOMER or MetaCyc_GI0Q_2075_MONOMER or MetaCyc_GI0Q_3453_MONOMER | -
MNXR20437_i | glutathione + RX ⇌ HX + a glutathione-toxin conjugate | intracellular | 2.5.1.18 | MetaCyc_GI0Q_130_MONOMER or MetaCyc_GI0Q_396_MONOMER or MetaCyc_GI0Q_580_MONOMER or MetaCyc_GI0Q_1183_MONOMER or MetaCyc_GI0Q_1399_MONOMER or MetaCyc_GI0Q_1477_MONOMER or MetaCyc_GI0Q_2075_MONOMER or MetaCyc_GI0Q_3453_MONOMER | -
MNXR59599_i: S-(2-Hydroxyacyl)glutathione hydrolase | H2O + S-(2-hydroxyacyl)glutathione ⇌ glutathione + 2-hydroxy carboxylate | intracellular | 3.1.2.6 | MetaCyc_GI0Q_2182_MONOMER | -
MNXR62701_i | H(+) + NADPH + selenodiglutathione(2-) ⇌ H(+) + NADP(+) + glutathione + glutathioselenol(1-) | intracellular | - | - | -
MNXR62674_i | 3 H(+) + selenous acid + AMP + glutathione disulfide(2-) ⇌ 2 H(+) + adenosine 5'-phosphoselenate + 2 glutathione | intracellular | 1.8.4.9 | - | -
MNXR8784_i: 1,5-anhydro-D-mannitol:NADP+ oxidoreductase | H(+) + 1,5-anhydro-D-fructose + NADPH ⇌ 1,5-anhydro-D-mannitol + NADP(+) | intracellular | 1.1.1.292 | - | -
MNXR5632_i | H(+) + oxalatosuccinate(3-) + NADPH ⇌ D-threo-isocitrate(3-) + NADP(+) | intracellular | 1.1.1.-, 1.1.1.42 | MetaCyc_GI0Q_2463_MONOMER or MetaCyc_GI0Q_2465_MONOMER | -
MNXR444_i | H2O + cis-aconitate(3-) ⇌ D-threo-isocitrate(3-) | intracellular | 4.2.1.3 | MetaCyc_GI0Q_74_MONOMER | -
RXN-14047 | citrate ⇌ D-threo-isocitrate(3-) | intracellular | - | MetaCyc_GI0Q_545_MONOMER or MetaCyc_GI0Q_2114_MONOMER or MetaCyc_GI0Q_2115_MONOMER or MetaCyc_GI0Q_2116_MONOMER or MetaCyc_GI0Q_74_MONOMER | -
MNXR5767_i | H(+) + NADH(2-) + oxalatosuccinate(3-) ⇌ D-threo-isocitrate(3-) + NAD(+) | intracellular | 1.1.1.-, 1.1.1.41 | MetaCyc_GI0Q_2463_MONOMER or MetaCyc_GI0Q_2465_MONOMER | -
MNXR3068_i | D-threo-isocitrate(3-) + NAD(+) ⇌ NADH(2-) + CO(2) + 2-oxoglutarate | intracellular | 1.1.1.286, 1.1.1.41 | MetaCyc_GI0Q_2463_MONOMER or MetaCyc_GI0Q_2465_MONOMER | -
MNXR61625_i | CoA + 2-oxoglutarate + NAD(+) ⇌ NADH(2-) + CO(2) + succinyl-CoA | intracellular | - | MetaCyc_GI0Q_2703_MONOMER | -
MNXR63343_i | H(+) + N(2)-succinyl-L-ornithinate(1-) + CoA ⇌ L-ornithinium(1+) + succinyl-CoA | intracellular | 2.3.1.109 | MetaCyc_GI0Q_1081_MONOMER or MetaCyc_GI0Q_3124_MONOMER | -
MNXR61879_i | H(+) + CoA + N(2)-(3-carboxylatopropionyl)-L-arginine(1-) ⇌ L-argininium(1+) + succinyl-CoA | intracellular | 2.3.1.109 | MetaCyc_GI0Q_1081_MONOMER or MetaCyc_GI0Q_3124_MONOMER | -
MNXR62033_i | (R)-methylmalonyl-CoA ⇌ succinyl-CoA | intracellular | 5.4.99.2 | - | -
MNXR61630_i | 3-oxo monocarboxylic acid + succinyl-CoA ⇌ 3-oxo-fatty acyl-CoA(4-) + succinate(2-) | intracellular | 2.8.3.5 | MetaCyc_GI0Q_1834_MONOMER or MetaCyc_GI0Q_1882_MONOMER | -
MNXR61631_i | 3-oxoadipate + succinyl-CoA ⇌ 3-oxoadipyl-CoA(5-) + succinate(2-) | intracellular | 2.8.3.6 | MetaCyc_GI0Q_1835_MONOMER or MetaCyc_GI0Q_1881_MONOMER | -
MNXR62144_i | succinate(2-) + 4-methyl-3-oxoadipyl-CoA ⇌ 4-methyl-3-oxoadipate + succinyl-CoA | intracellular | 2.8.3.6 | MetaCyc_GI0Q_1835_MONOMER or MetaCyc_GI0Q_1881_MONOMER | -
MNXR61980_i | CoA + O-succinyl-L-homoserinate(1-) ⇌ L-homoserine zwitterion + succinyl-CoA | intracellular | 2.3.1.46 | - | -
MNXR64196_i | H2O + (S)-2,3,4,5-tetrahydrodipicolinate(2-) + succinyl-CoA ⇌ CoA + L-2-succinylamino-6-oxoheptanedioate(3-) | intracellular | 2.3.1.117 | MetaCyc_GI0Q_2527_MONOMER | -
MNXR24112_i | H(+) + pyruvate + a [pyruvate dehydrogenase E2 protein] N6-lipoyl-L-lysine ⇌ CO(2) + a [pyruvate dehydrogenase E2 protein] N6-S-acetyldihydrolipoyl-L-lysine | intracellular | 1.2.4.1 | MetaCyc_GI0Q_2438_MONOMER or MetaCyc_GI0Q_3321_MONOMER | -
MNXR62612_i | Thiamine diphosphate + a [pyruvate dehydrogenase E2 protein] N6-S-acetyldihydrolipoyl-L-lysine ⇌ a [pyruvate dehydrogenase E2 protein] N6-lipoyl-L-lysine + 2-Hydroxyethyl-ThPP | intracellular | - | MetaCyc_GI0Q_2438_MONOMER or MetaCyc_GI0Q_3321_MONOMER | -
MNXR56370_i: 2-Acetolactate pyruvate-lyase (carboxylating) | pyruvate + 2-Hydroxyethyl-ThPP ⇌ H(+) + 2-acetyllactate + Thiamine diphosphate | intracellular | 2.2.1.6 | A1S_0543 or A1S_0544 | -
MNXR4550_i: pyruvate carboxy-lyase (acetaldehyde-forming) | H(+) + pyruvate ⇌ CO(2) + acetaldehyde | intracellular | 4.1.1.1, 4.1.1.7, 4.1.1.72, 4.1.1.74, 4.1.1.82 | - | -
MNXR1047_i | 2 H2O + acetaldehyde ⇌ hydrogen peroxide + ethanol | intracellular | 1.11.1.6 | MetaCyc_GI0Q_400_MONOMER or MetaCyc_GI0Q_1374_MONOMER or MetaCyc_GI0Q_3375_MONOMER | -
MNXR23435_i | ethanol + phosphate ⇌ ethyl phosphate(2-) + H2O | intracellular | 3.1.3.1 | MetaCyc_GI0Q_451_MONOMER | -
MNXR63891_i | 2-amino-3-hydroxybutanoic acid ⇌ glycine + acetaldehyde | intracellular | 4.1.2.5 | MetaCyc_GI0Q_2295_MONOMER | -
MNXR19333_i | nitroethane + dioxygen ⇌ nitrite + acetaldehyde + MNXM9214_i | intracellular | 1.13.12.16 | MetaCyc_GI0Q_2481_MONOMER | -
MNXR22261_i | H(+) + 2-iminoacetate + hydrogen peroxide ⇌ glycine + dioxygen | intracellular | 1.4.3.19 | - | -
MNXR20110_i: Octane,reduced-rubredoxin:oxygen 1-oxidoreductase | H2O + octan-1-ol + an oxidized rubredoxin ⇌ dioxygen + octane + a reduced rubredoxin | intracellular | 1.14.15.3 | MetaCyc_GI0Q_1629_MONOMER | -
MNXR22215_i | 2 Fe(2+) + 2 dioxygen ⇌ 2 Fe(3+) + 2 superoxide | intracellular | - | - | -
MNXR62621_i | H(+) + Fe(2+) + hydrogen peroxide ⇌ Fe(3+) + H2O + hydroxyl | intracellular | - | - | -
MNXR62372_i | H(+) + 8-oxo-dGTP ⇌ dGTP(3-) + hydroxyl | intracellular | - | - | -
MNXR62371_i | H(+) + 8-oxo-GTP ⇌ GTP + hydroxyl | intracellular | - | - | -
MNXR21517_i: R09996 | dioxygen + dinitrogen ⇌ 2 nitric oxide | intracellular | - | - | -
MNXR58323_i | 2 H2O + linoleate + an oxidized electron acceptor ⇌ AH2 + oleate + dioxygen | intracellular | 1.14.19.-, 1.14.19.6 | MetaCyc_GI0Q_2398_MONOMER or MetaCyc_GI0Q_2446_MONOMER or MetaCyc_GI0Q_2758_MONOMER or MetaCyc_GI0Q_2869_MONOMER | -
MNXR62780_i | H2O + an oxidized electron acceptor + 4-oxo-4-(pyridin-3-yl)butanoate ⇌ AH2 + 4-(6-hydroxypyridin-3-yl)-4-oxobutanoate | intracellular | - | - | -
MNXR62000_i | pyruvate + AH2 ⇌ (S)-lactate + an oxidized electron acceptor | intracellular | - | MetaCyc_GI0Q_68_MONOMER | -
MNXR61999_i | (S)-lactate + 2 ferricytochrome c ⇌ 2 a reduced c-type cytochrome + pyruvate | intracellular | 1.1.2.3 | MetaCyc_GI0Q_68_MONOMER | -
MNXR61914_i | 2 H2O + 4 ferricytochrome c ⇌ 4 a reduced c-type cytochrome + dioxygen | intracellular | 1.9.3.1 | - | -
MNXR55404_i | H(+) + H2O + glycolaldehyde + flavin mononucleotide + HSO(3)(-) ⇌ 2-hydroxyethane-1-sulfonate + FMNH2 + dioxygen | intracellular | 1.14.14.5 | MetaCyc_GI0Q_27_MONOMER | -
MNXR62101_i | 3 H(+) + flavin mononucleotide + 2 cob(I)yrinate a,c-diamide ⇌ FMNH2 + 2 cob(II)yrinic acid a,c diamide(4-) | intracellular | 1.16.8.1 | - | -
MNXR55407_i | H(+) + butanal + H2O + flavin mononucleotide + HSO(3)(-) ⇌ FMNH2 + dioxygen + butane-1-sulfonate | intracellular | 1.14.14.5 | - | -
MNXR26467_i | H(+) + urate + H2O + dioxygen ⇌ 5-hydroxyisouric acid + hydrogen peroxide | intracellular | 1.7.3.3 | MetaCyc_GI0Q_1283_MONOMER | -
MNXR61613_i | pyruvate + 3'-phospho-L-histidine ⇌ a [protein]-L-histidine + phosphoenolpyruvate | intracellular | 2.7.3.9 | MetaCyc_GI0Q_401_MONOMER | -
MNXR49244_i | pyruvate + an electron-transfer-related quinol ⇌ an electron-transfer-related quinone + (R)-lactate | intracellular | 1.1.5.- | MetaCyc_GI0Q_69_MONOMER | -
MNXR49865_i | glycerone phosphate + an electron-transfer-related quinol ⇌ an electron-transfer-related quinone + sn-glycerol 3-phosphate(2-) | intracellular | 1.1.5.3 | MetaCyc_GI0Q_2657_MONOMER | -
MNXR49238_i | NH4(+) + pyruvate + an electron-transfer-related quinol ⇌ D-alanine zwitterion + H2O + an electron-transfer-related quinone | intracellular | 1.4.5.- | - | -
MNXR49847_i | H(+) + an electron-transfer-related quinone + NADPH ⇌ NADP(+) + an electron-transfer-related quinol | intracellular | 1.6.5.10 | MetaCyc_GI0Q_3286_MONOMER | -
RXN-14023 | glycolaldehyde + H(+) + NADPH ⇌ ethylene glycol + NADP(+) | intracellular | - | MetaCyc_GI0Q_945_MONOMER or MetaCyc_GI0Q_1083_MONOMER or MetaCyc_GI0Q_1320_MONOMER or MetaCyc_GI0Q_1323_MONOMER or MetaCyc_GI0Q_1784_MONOMER or MetaCyc_GI0Q_1785_MONOMER or MetaCyc_GI0Q_1823_MONOMER or MetaCyc_GI0Q_2090_MONOMER | -
MNXR62516_i | H(+) + H(+) + apo-4'-lycopenoate + NADPH ⇌ apo-4'-lycopenal + H2O + NADP(+) | intracellular | 1.2.1.- | MetaCyc_GI0Q_945_MONOMER or MetaCyc_GI0Q_1083_MONOMER or MetaCyc_GI0Q_1320_MONOMER or MetaCyc_GI0Q_1323_MONOMER or MetaCyc_GI0Q_1784_MONOMER or MetaCyc_GI0Q_1785_MONOMER or MetaCyc_GI0Q_1823_MONOMER or MetaCyc_GI0Q_2090_MONOMER | -
MNXR35716_i: NADPH2:quinone oxidoreductase | a quinone + NADPH ⇌ NADP(+) + semiquinone | intracellular | 1.6.5.5 | MetaCyc_GI0Q_3286_MONOMER | -
RXN-14050 | 1-pyrroline-3-hydroxy-5-carboxylate + NADP(+) + 2 H2O ⇌ NADPH + H(+) + 4-hydroxy-L-glutamate: C5H8NO5 | intracellular | - | MetaCyc_GI0Q_1516_MONOMER | -
MNXR62348_i | a peptidoglycan dimer (meso-diaminopimelate containing) + 2 H2O ⇌ a peptidoglycan with D,D cross-links (meso-diaminopimelate containing) + 2 D-alanine zwitterion + Undecaprenyl diphosphate | intracellular | 3.4.16.4 | MetaCyc_GI0Q_3193_MONOMER | -
MNXR21182_i | 4 H2O + 2 a peptidoglycan dimer (mycobacteria) ⇌ H(+) + a peptidoglycan with D,D cross-links (mycobacteria) + 4 D-alanine zwitterion + ω, mono-trans,octa-cis-decaprenyl diphosphate | intracellular | - | MetaCyc_GI0Q_2272_MONOMER | -
MNXR21372_i | H(+) + ω, mono-trans,octa-cis-decaprenyl diphosphate + a peptidoglycan dimer (mycobacteria) ⇌ 2 N-acetylglucosamine--N-acetylmuramyl-(pentapeptide) pyrophosphoryl-decaprenol | intracellular | 2.4.1.- | MetaCyc_GI0Q_2272_MONOMER | -
MNXR62270_i | H(+) + N-acetylglucosamine--N-acetylmuramyl-(pentapeptide) pyrophosphoryl-decaprenol + UDP ⇌ N-acetylmuramoyl-pentapeptide-diphospho-decaprenol + UDP-N-acetyl-alpha-D-glucosamine(2-) | intracellular | 2.4.1.227 | MetaCyc_GI0Q_3329_MONOMER | -
MNXR62269_i | UDP-N-acetylmuramoyl-L-alanyl-D-glutamyl-6-carboxy-L-lysyl-D-alanyl-D-alanine + trans,octacis-decaprenyl phosphate ⇌ N-acetylmuramoyl-pentapeptide-diphospho-decaprenol + UMP(2-) | intracellular | 2.7.8.- | MetaCyc_GI0Q_3189_MONOMER or MetaCyc_GI0Q_3190_MONOMER | -
MNXR37391_i | ditrans,octacis-undecaprenyl phosphate + UDP-N-acetylmuramoyl-L-alanyl-γ-D-glutamyl-L-lysyl-D-alanine ⇌ N-acetylmuramoyl-L-alanyl-γ-D-glutamyl-L-lysyl- D-alanyl-diphosphoundecaprenol + UMP(2-) | intracellular | 2.7.8.13 | MetaCyc_GI0Q_3189_MONOMER or MetaCyc_GI0Q_3190_MONOMER | -
MNXR62354_i | H(+) + N-acetylmuramoyl-L-alanyl-D-glutamyl-L-lysyl-D-alanine-diphosphoundecaprenyl-N-acetylglucosamine + UDP ⇌ N-acetylmuramoyl-L-alanyl-γ-D-glutamyl-L-lysyl- D-alanyl-diphosphoundecaprenol + UDP-N-acetyl-alpha-D-glucosamine(2-) | intracellular | 2.4.1.227 | MetaCyc_GI0Q_3329_MONOMER | -
MNXR36198_i | UDP-N-acetylmuramoyl-L-alanyl-gamma-D-glutamyl-L-lysyl-D-alanyl-D-alanine(3-) + ditrans,octacis-undecaprenyl phosphate ⇌ undecaprenyldiphosphonato-N-acetylmuramoyl-L-alanyl-D-gamma-glutamyl-L-lysyl-D-alanyl-D-alanine + UMP(2-) | intracellular | 2.7.8.13 | MetaCyc_GI0Q_3189_MONOMER or MetaCyc_GI0Q_3190_MONOMER | -
MNXR21181_i | 4 H2O + 2 a peptidoglycan dimer (mycobacteria) ⇌ H(+) + a peptidoglycan with L,D cross-links (mycobacteria) + 4 D-alanine zwitterion + ω, mono-trans,octa-cis-decaprenyl diphosphate | intracellular | - | - | -
MNXR61525_i | undecaprenyldiphosphonato-N-acetyl-(N-acetylglucosaminyl)muramoyl-L-alanyl-gamma-D-glutamyl-L-lysyl-D-alanyl-D-alanine + peptidoglycan ⇌ peptidoglycan + Undecaprenyl diphosphate | intracellular | 2.4.1.129 | - | -
MNXR61699_i | H2O + peptidoglycan ⇌ N-acetyl-D-glucosamine + a peptidoglycan with cleaved N-acetyl-glucosamine | intracellular | 3.2.1.17 | MetaCyc_GI0Q_183_MONOMER or MetaCyc_GI0Q_1588_MONOMER | -
MNXR62645_i | H2O + beta-D-GlcpNAc-(1->4)-beta-D-GlcpNAc-(1->4)-beta-D-GlcpNAc ⇌ N-acetyl-D-glucosamine + N,N'-diacetylchitobiose | intracellular | 3.2.1.52 | MetaCyc_GI0Q_479_MONOMER | -
MNXR63920_i | H(+) + a peptidoglycan dimer (meso-diaminopimelate containing) + Undecaprenyl diphosphate ⇌ 2 N-acetylmuramoyl-L-alanyl-D-glutamyl-meso-2,6-diaminopimelyl-D-alanyl-D-alanine-diphosphoundecaprenyl-N-acetylglucosamine | intracellular | 2.4.1.129 | MetaCyc_GI0Q_977_MONOMER | -
MNXR63856_i | sn-glycerol 1-phosphate(2-) + a diacylglycerol prolipoprotein ⇌ a prolipoprotein + sn-glycerol 3-phosphate(2-) | intracellular | - | MetaCyc_GI0Q_448_MONOMER | -
MNXR61799_i | a prolipoprotein + H2O ⇌ a cleaved lipoprotein signal peptide + lipoprotein | intracellular | 3.4.23.36 | MetaCyc_GI0Q_2509_MONOMER | -
RXN-13805 | hexadecanedioyl-CoA: C37H60N7O19P3S + sn-glycerol 3-phosphate(2-) ⇌ CoA + 1-C16:0-DCA-2-LPA: C19H35O9P | intracellular | - | MetaCyc_GI0Q_3084_MONOMER | -
MNXR59196_i: Glycerophosphodiester glycerophosphohydrolase | H2O + glycerol 1-phosphodiester ⇌ H(+) + sn-glycerol 3-phosphate(2-) + a primary alcohol | intracellular | 3.1.4.46 | MetaCyc_GI0Q_2649_MONOMER or MetaCyc_GI0Q_2867_MONOMER | -
MNXR55516_i | Ubiquinone-8 + sn-glycerol 3-phosphate(2-) ⇌ ubiquinol-8 + glycerone phosphate | intracellular | 1.1.5.3, 1.1.99.5 | MetaCyc_GI0Q_2657_MONOMER | -
MNXR22557_i | pyruvate + hydroxylamine ⇌ H2O + pyruvate oxime | intracellular | - | - | -
MNXR2010_i | diphosphate(3-) + AMP + oleoyl-CoA(4-) ⇌ CoA + ATP + oleate | intracellular | 6.2.1.3 | MetaCyc_GI0Q_106_MONOMER or MetaCyc_GI0Q_1366_MONOMER or MetaCyc_GI0Q_1803_MONOMER | -
MNXR22988_i | diphosphate(3-) + AMP + acyl-CoA ⇌ CoA + ATP + oleate | intracellular | 6.2.1.3 | MetaCyc_GI0Q_106_MONOMER or MetaCyc_GI0Q_1366_MONOMER or MetaCyc_GI0Q_1803_MONOMER | -
MNXR64034_i | a cis-delta11-C30:1-[acp] + a malonyl-[acp] ⇌ a cis-delta13-3-oxo-C32:1-[acp] + CO(2) + holo-[acyl-carrier protein] | intracellular | 2.3.1.41 | MetaCyc_GI0Q_509_MONOMER or MetaCyc_GI0Q_512_MONOMER | -
MNXR64047_i | a cis-delta13-C32:1-[acp] + a malonyl-[acp] ⇌ a cis-delta15-3-oxo-C34:1-[acp] + CO(2) + holo-[acyl-carrier protein] | intracellular | 2.3.1.41 | MetaCyc_GI0Q_509_MONOMER or MetaCyc_GI0Q_512_MONOMER | -
MNXR64038_i | a cis-docos-3-enoyl-[acp] + a malonyl-[acp] ⇌ a cis-delta5-3-oxo-C24:1-[acp] + CO(2) + holo-[acyl-carrier protein] | intracellular | 2.3.1.41 | MetaCyc_GI0Q_509_MONOMER or MetaCyc_GI0Q_512_MONOMER | -
MNXR61508_i | CO(2) + a 3-oxoacyl-[acp] + holo-[acyl-carrier protein] ⇌ a malonyl-[acp] + acyl-[acyl-carrier protein] | intracellular | 2.3.1.41 | MetaCyc_GI0Q_78_MONOMER or MetaCyc_GI0Q_851_MONOMER or MetaCyc_GI0Q_852_MONOMER or MetaCyc_GI0Q_509_MONOMER or MetaCyc_GI0Q_512_MONOMER | -
MNXR61463_i | H(+) + 3-methyl-2-oxobutanoate + an [apo BCAA dehydrogenase E2 protein] N6-lipoyl-L-lysine ⇌ an [apo BCAA dehydrogenase E2 protein] N6-S-[2-methylpropanoyl]dihydrolipoyl-L-lysine + CO(2) | intracellular | 1.2.4.4 | - | -
MNXR19382_i | isobutyryl-CoA + an [apo BCAA dehydrogenase E2 protein] N6-dihydrolipoyl-L-lysine ⇌ an [apo BCAA dehydrogenase E2 protein] N6-S-[2-methylpropanoyl]dihydrolipoyl-L-lysine + CoA | intracellular | 2.3.1.168 | - | -
MNXR22552_i | NADH(2-) + CO(2) + D-ribulose 5-phosphate(2-) ⇌ 6-phosphonatooxy-D-gluconate + NAD(+) | intracellular | 1.1.1.- | - | -
MNXR61443_i | H(+) + NADH(2-) + 2-methylacetoacetyl-CoA(4-) ⇌ 2-methyl-3-hydroxybutyryl-CoA + NAD(+) | intracellular | 1.1.1.178 | MetaCyc_GI0Q_2138_MONOMER | -
MNXR64201_i | H2O + 2-methylbut-2-enoyl-CoA ⇌ 2-methyl-3-hydroxybutyryl-CoA | intracellular | 4.2.1.17 | MetaCyc_GI0Q_100_MONOMER or MetaCyc_GI0Q_101_MONOMER or MetaCyc_GI0Q_1323_MONOMER or MetaCyc_GI0Q_1329_MONOMER or MetaCyc_GI0Q_1330_MONOMER or MetaCyc_GI0Q_1556_MONOMER or MetaCyc_GI0Q_2536_MONOMER or MetaCyc_GI0Q_2995_MONOMER or MetaCyc_GI0Q_560_MONOMER or MetaCyc_GI0Q_929_MONOMER or MetaCyc_GI0Q_1099_MONOMER | -
MNXR21032_i | H(+) + NADH(2-) + (5-hydroxyindol-3-yl)acetaldehyde ⇌ NAD(+) + 5-hydroxytryptophol | intracellular | 1.1.1.1 | MetaCyc_GI0Q_2086_MONOMER or MetaCyc_GI0Q_2690_MONOMER or MetaCyc_GI0Q_3429_MONOMER | -
MNXR20704_i | H2O + octanal + NAD(+) ⇌ 2 H(+) + NADH(2-) + octanoate | intracellular | 1.2.1.3 | MetaCyc_GI0Q_945_MONOMER or MetaCyc_GI0Q_1083_MONOMER or MetaCyc_GI0Q_1320_MONOMER or MetaCyc_GI0Q_1323_MONOMER or MetaCyc_GI0Q_1784_MONOMER or MetaCyc_GI0Q_1785_MONOMER or MetaCyc_GI0Q_1823_MONOMER or MetaCyc_GI0Q_2090_MONOMER | -
MNXR9877_i | 2 H(+) + AMP + NMNH ⇌ NADH(2-) + H2O | intracellular | 3.6.1.18, 3.6.1.22, 3.6.1.9 | MetaCyc_GI0Q_1040_MONOMER | -
MNXR3956_i: 3-methyl-2-oxobutanoate:NAD+ oxidoreductase (CoA-mehtylpropanoylating) | CoA + 3-methyl-2-oxobutanoate + NAD(+) ⇌ NADH(2-) + CO(2) + isobutyryl-CoA | intracellular | 1.2.1.25 | MetaCyc_GI0Q_1688_MONOMER | -
MNXR62024_i | H(+) + isobutyryl-CoA + FAD ⇌ H(+) + FADH2 + methylacrylyl-CoA | intracellular | 1.3.8.- | MetaCyc_GI0Q_99_MONOMER | -
MNXR62029_i | H2O + methylacrylyl-CoA ⇌ 3-hydroxy-2-methylpropanoyl-CoA(4-) | intracellular | 4.2.1.17 | MetaCyc_GI0Q_100_MONOMER or MetaCyc_GI0Q_101_MONOMER or MetaCyc_GI0Q_1323_MONOMER or MetaCyc_GI0Q_1329_MONOMER or MetaCyc_GI0Q_1330_MONOMER or MetaCyc_GI0Q_1556_MONOMER or MetaCyc_GI0Q_2536_MONOMER or MetaCyc_GI0Q_2995_MONOMER or MetaCyc_GI0Q_560_MONOMER or MetaCyc_GI0Q_929_MONOMER or MetaCyc_GI0Q_1099_MONOMER | -
MNXR5724_i: 3-Hydroxy-2-methylpropanoyl-CoA hydrolase | H(+) + CoA + 3-hydroxy-2-isobutyrate ⇌ 3-hydroxy-2-methylpropanoyl-CoA(4-) + H2O | intracellular | 3.1.2.4 | MetaCyc_GI0Q_101_MONOMER | -
MNXR2968_i: L-Histidinol:NAD+ oxidoreductase | 3 H(+) + 2 NADH(2-) + L-histidine zwitterion ⇌ L-histidinol(1+) + H2O + 2 NAD(+) | intracellular | 1.1.1.23 | MetaCyc_GI0Q_677_MONOMER | -
MNXR2041_i | diphosphate(3-) + AMP + octanoyl-CoA(4-) ⇌ CoA + ATP + octanoate | intracellular | 6.2.1.2, 6.2.1.3 | MetaCyc_GI0Q_106_MONOMER or MetaCyc_GI0Q_1366_MONOMER or MetaCyc_GI0Q_1803_MONOMER | -
MNXR62712_i | H(+) + 2-oxoglutarate + an aminated amine donor ⇌ L-glutamate + a deaminated amine donor | intracellular | 2.6.1.- | - | -
MNXR63637_i | H(+) + an aminated amine donor + vanillin ⇌ vanillylamine + a deaminated amine donor | intracellular | 2.6.1.- | MetaCyc_GI0Q_3363_MONOMER | -
MNXR1067_i: R07641 | 2 H(+) + carbamoyl phosphate(2-) + 2 ADP + phosphate ⇌ NH4(+) + 2 ATP + bicarbonate | intracellular | 6.3.4.16, 6.3.5.5 | MetaCyc_GI0Q_2675_MONOMER or MetaCyc_GI0Q_2674_MONOMER | -
MNXR6389_i | H(+) + 3-(4-methylpent-3-en-1-yl)pent-2-enedioyl-CoA + ADP + phosphate ⇌ cis-geranoyl-CoA(4-) + ATP + bicarbonate | intracellular | 6.4.1.5 | MetaCyc_GI0Q_2994_MONOMER | -
MNXR55353_i | diphosphate(3-) + (Z)-15-tetracosenoyl-CoA + AMP ⇌ CoA + ATP + nervonate | intracellular | 6.2.1.3 | MetaCyc_GI0Q_106_MONOMER or MetaCyc_GI0Q_1366_MONOMER or MetaCyc_GI0Q_1803_MONOMER | -
RXN66-484 | pristanate + CoA + ATP ⇌ pristanoyl-CoA + diphosphate(3-) + AMP | intracellular | - | MetaCyc_GI0Q_106_MONOMER or MetaCyc_GI0Q_1366_MONOMER or MetaCyc_GI0Q_1803_MONOMER | -
RXN66-480 | phytenate: C20H37O2 + ATP + CoA ⇌ phytenoyl-CoA: C41H68N7O17P3S + AMP + diphosphate(3-) | intracellular | - | MetaCyc_GI0Q_106_MONOMER or MetaCyc_GI0Q_1366_MONOMER or MetaCyc_GI0Q_1803_MONOMER | -